EMBL GEMs Cetobacterium somerae ATCC BAA 474: Citric Acid Cycle
Organism: Cetobacterium somerae ATCC BAA 474
7 reactions and 9 genes.
The model file names no subsystems; reactions are grouped by the subsystem or pathway that their identifiers have in BiGG, VMH, KEGG or MetaCyc, so a group may be only a fragment of its pathway.

1. Aconitase, EC 4.2.1.3
   Citrate ⇌ Isocitrate  (cytosol)
   Genes: WP_023050459.1

2. Aconitase (half-reaction B, Isocitrate hydro-lyase), EC 4.2.1.3
   Cis-Aconitate + H2O ⇌ Isocitrate  (cytosol)
   Genes: WP_023050459.1

3. Aconitase (half-reaction A, Citrate hydro-lyase), EC 4.2.1.3
   Citrate ⇌ Cis-Aconitate + H2O  (cytosol)
   Genes: WP_023050459.1

4. Oxoglutarate dehydrogenase (dihydrolipoamide S-succinyltransferase), EC 2.3.1.61
   CoA + S Succinyldihydrolipoamide → Succinyl-CoA + Dihydrolipoamide  (cytosol)

5. Succinyl-CoA synthetase (ADP-forming), EC 6.2.1.5
   ATP + CoA + Succinate ⇌ ADP + Phosphate + Succinyl-CoA  (cytosol)

6. Citrate lyase, EC 4.1.3.6
   Citrate → Acetate + Oxaloacetate  (cytosol)
   Genes: (WP_023049997.1 and citD [WP_023049999_1] and MKD34_RS00175 [WP_040406397_1]) or (WP_023049997.1 and citD [WP_023049999_1] and MKD34_RS06440 [WP_040406552_1]) or (WP_023049997.1 and WP_023050116.1 and MKD34_RS00175 [WP_040406397_1]) or (WP_023049997.1 and WP_023050116.1 and MKD34_RS06440 [WP_040406552_1]) or (citD [WP_023049999_1] and WP_023050114.1 and MKD34_RS00175 [WP_040406397_1]) or (citD [WP_023049999_1] and WP_023050114.1 and MKD34_RS06440 [WP_040406552_1]) or (WP_023050114.1 and WP_023050116.1 and MKD34_RS00175 [WP_040406397_1]) or (WP_023050114.1 and WP_023050116.1 and MKD34_RS06440 [WP_040406552_1])

7. Fumarase, EC 4.2.1.2
   Fumarate + H2O ⇌ L-Malate  (cytosol)
   Genes: WP_023051822.1 and WP_023051823.1